Glutathione metabolism in Gramella forsetii (strain KT0803)
Subsystem of Path2Models BMID000000140425, a genome-scale metabolic model of Gramella forsetii (strain KT0803). It holds 15 reactions and 15 genes.
The model assigns no subsystems; reactions are grouped by the KEGG pathway of their KEGG reaction, so a group may be only a fragment of its pathway. Arrows are two-way because the pipeline did not curate directions.

1. (5-Glutamyl)-peptide:amino-acid 5-glutamyltransferase (MNXR48635_i), EC 2.3.2.2
   H2O + R-S-Glutathione <-> H(+) + R-S-Cysteinylglycine + L-glutamate  (intracellular)
   Genes: GFO_1955

2. R04951 (MNXR15854_i), EC 3.4.11.1, 3.4.11.2, 3.4.11.23, 3.4.13.-
   H2O + R-S-Cysteinylglycine <-> S-alkyl-L-cysteine + glycine  (intracellular)
   Genes: GFO_2330 or GFO_0785

3. gamma-L-glutamyl-L-cysteine:glycine ligase (ADP-forming) (MNXR2832_i), EC 6.3.2.3
   H(+) + glutathione + ADP + phosphate <-> glycine + ATP + L-gamma-glutamyl-L-cysteinate(1-)  (intracellular)
   Genes: GFO_1741 or MetaCyc_GI79_1741_MONOMER

4. L-glutamate:L-cysteine gamma-ligase (ADP-forming) (MNXR32879_i), EC 6.3.2.2
   H(+) + L-gamma-glutamyl-L-cysteinate(1-) + ADP + phosphate <-> ATP + L-cysteine zwitterion + L-glutamate  (intracellular)
   Genes: MetaCyc_GI79_745_MONOMER

5. L-cysteinylglycine dipeptidase (MNXR718_i), EC 3.4.11.1, 3.4.11.2, 3.4.11.23, 3.4.13.-, 3.4.13.18, 3.4.13.3
   H2O + L-cysteinylglycine <-> glycine + L-cysteine zwitterion  (intracellular)
   Genes: GFO_2330 or GFO_0785 or MetaCyc_GI79_785_MONOMER

6. glutathione gamma-glutamylaminopeptidase (MNXR31648_i), EC 2.3.2.2, 3.4.11.4, 3.4.19.13
   H2O + glutathione <-> L-cysteinylglycine + L-glutamate  (intracellular)
   Genes: GFO_1955

7. glutathione:L-amino-acid 5-glutamyltransferase (MNXR54737_i), EC 2.3.2.2
   H(+) + an L-amino acid + glutathione <-> 5-L-glutamyl amino acid + L-cysteinylglycine  (intracellular)
   Genes: GFO_1955 or MetaCyc_GI79_1955_MONOMER

8. (5-L-Glutamyl)-L-amino-acid 5-glutamyltransferase (cyclizing) (MNXR54280_i), EC 2.3.2.4
   H(+) + an L-amino acid + 5-oxo-L-prolinate <-> 5-L-glutamyl amino acid  (intracellular)

9. 5-oxo-L-proline amidohydrolase (ATP-hydrolysing) (MNXR33124_i), EC 3.5.2.9
   2 H2O + ATP + 5-oxo-L-prolinate <-> H(+) + ADP + L-glutamate + phosphate  (intracellular)

10. glutathione:NADP+ oxidoreductase (MNXR2826_i), EC 1.6.4.2, 1.8.1.7
   H(+) + glutathione disulfide(2-) + NADPH <-> NADP(+) + 2 glutathione  (intracellular)
   Genes: GFO_1323 or GFO_3156 or MetaCyc_GI79_1323_MONOMER or MetaCyc_GI79_3156_MONOMER

11. Isocitrate:NADP+ oxidoreductase (decarboxylating) (MNXR31729_i), EC 1.1.1.42
   CO(2) + 2-oxoglutarate + NADPH <-> NADP(+) + isocitrate(3-)  (intracellular)
   Genes: GFO_0618

12. D-glucose-6-phosphate:NADP+ 1-oxidoreductase (MNXR2456_i), EC 1.1.1.49
   H(+) + 6-O-phosphono-D-glucono-1,5-lactone + NADPH <-> NADP(+) + beta-D-glucose 6-phosphate(2-)  (intracellular)

13. L-ornithine carboxy-lyase (putrescine-forming) (MNXR3986_i), EC 4.1.1.17
   H(+) + L-ornithinium(1+) <-> putrescine + CO(2)  (intracellular)
   Genes: MetaCyc_GI79_2170_MONOMER

14. S-adenosylmethioninamine:putrescine 3-aminopropyltransferase (MNXR4892_i), EC 2.5.1.16
   H(+) + spermidine(3+) + 5'-S-methyl-5'-thioadenosine <-> putrescine + S-adenosylmethioninaminium  (intracellular)
   Genes: MetaCyc_GI79_1257_MONOMER

15. S-adenosylmethioninamine:spermidine 3-aminopropyltransferase (MNXR4895_i), EC 2.5.1.16, 2.5.1.22
   H(+) + 5'-S-methyl-5'-thioadenosine + spermine(4+) <-> spermidine(3+) + S-adenosylmethioninaminium  (intracellular)
   Genes: MetaCyc_GI79_1257_MONOMER

Genes: GFO_2330, GFO_0785, GFO_1955, GFO_0618, GFO_1741, MetaCyc_GI79_1741_MONOMER, MetaCyc_GI79_785_MONOMER, MetaCyc_GI79_1955_MONOMER, GFO_1323, GFO_3156, MetaCyc_GI79_1323_MONOMER, MetaCyc_GI79_3156_MONOMER, MetaCyc_GI79_2170_MONOMER, MetaCyc_GI79_745_MONOMER, MetaCyc_GI79_1257_MONOMER